Pathway: Metabolic pathways - Penicillium digitatum (part 8 of 10)
KEGG pathway pdp01100
Organism: Penicillium digitatum (Eukaryotes > Fungi > Ascomycetes > Eurotiomycetes)
Derived from the reference map by orthology, which does not show that the pathway is active here.

Further reactions:
* myo-Inositol + CDP-diacylglycerol <=> 1-Phosphatidyl-D-myo-inositol. CDP-diacylglycerol + myo-Inositol <=> CMP + 1-Phosphatidyl-D-myo-inositol (R01802, EC 2.7.8.11). Catalysed by CDP-diacylglycerol--inositol 3-phosphatidyltransferase: PDIP_65720.
* 1-Phosphatidyl-D-myo-inositol <=> 1-Phosphatidyl-1D-myo-inositol 3-phosphate. ATP + 1-Phosphatidyl-D-myo-inositol <=> ADP + 1-Phosphatidyl-1D-myo-inositol 3-phosphate (R03362, EC 2.7.1.137). Catalysed by phosphatidylinositol 3-kinase: PDIP_51620.
* 1-Phosphatidyl-D-myo-inositol <=> 1-Phosphatidyl-1D-myo-inositol 4-phosphate. 1-Phosphatidyl-1D-myo-inositol 4-phosphate + H2O <=> 1-Phosphatidyl-D-myo-inositol + Orthophosphate (R11680, EC 3.1.3.-). Catalysed by phosphatidylinositol 4-phosphatase: PDIP_87590.
* 1-Phosphatidyl-1D-myo-inositol 4-phosphate <=> 1-Phosphatidyl-D-myo-inositol 4,5-bisphosphate. 1-Phosphatidyl-D-myo-inositol 4,5-bisphosphate + H2O <=> 1-Phosphatidyl-1D-myo-inositol 4-phosphate + Orthophosphate (R04404, EC 3.1.3.36). Catalysed by inositol polyphosphate 5-phosphatase INPP5B/F: PDIP_52440; synaptojanin: PDIP_01760.
* (GlcN)1 (Ino(acyl)-P)1 (Man)3 (EtN)1 (P)1 <=> (GlcN)1 (Ino(acyl)-P)1 (Man)4 (EtN)1 (P)1. Dolichyl phosphate D-mannose + G00149 <=> Dolichyl phosphate + G00140 (R07129, EC 2.4.1.-). Catalysed by GPI mannosyltransferase 4: PDIP_22750.
* (GlcN)1 (Ino(acyl)-P)1 (Man)4 (EtN)1 (P)1 <=> (GlcN)1 (Ino(acyl)-P)1 (Man)4 (EtN)2 (P)2. Phosphatidylethanolamine + G00140 <=> 1,2-Diacyl-sn-glycerol + G00141 (R05923, EC 2.7.-.-). Catalysed by GPI ethanolamine phosphate transferase 2/3 subunit F: PDIP_83330; GPI ethanolamine phosphate transferase 3 subunit O: PDIP_17550.
* (GlcN)1 (Ino(acyl)-P)1 (Man)4 (EtN)2 (P)2 <=> (GlcN)1 (Ino(acyl)-P)1 (Man)4 (EtN)3 (P)3. Phosphatidylethanolamine + G00141 <=> 1,2-Diacyl-sn-glycerol + G00151 (R05924, EC 2.7.-.-). Catalysed by GPI ethanolamine phosphate transferase 2/3 subunit F: PDIP_83330; ethanolamine phosphate transferase 2 subunit G: PDIP_18930.
* Menaquinone <=> Menaquinol. Menaquinone + H+ + NADH <=> Menaquinol + NAD+ (R02964, EC 1.6.5.2). Catalysed by NAD(P)H dehydrogenase (quinone): PDIP_83400.
* 4-Hydroxybenzoate <=> Benzoate. Benzoate + [Reduced NADPH---hemoprotein reductase] + Oxygen <=> 4-Hydroxybenzoate + [Oxidized NADPH---hemoprotein reductase] + H2O (R01295, EC 1.14.14.92). Catalysed by benzoate 4-monooxygenase: PDIP_04680, PDIP_32830.
* 2-Polyprenyl-6-methoxyphenol <=> 2-Polyprenyl-6-methoxy-1,4-benzoquinone. 2-Polyprenyl-6-methoxyphenol + Oxygen <=> 2-Polyprenyl-6-methoxy-1,4-benzoquinone + H2O (R08773, EC 1.14.13.-). Catalysed by 4-hydroxy-3-polyprenylbenzoate 5-hydroxylase / 2-methoxy-6-polyprenylphenol 4-hydroxylase: PDIP_44590.
* 2-Polyprenyl-6-methoxy-1,4-benzoquinone <=> 2-Polyprenyl-3-methyl-6-methoxy-1,4-benzoquinone. 2-Polyprenyl-6-methoxy-1,4-benzoquinone + S-Adenosyl-L-methionine <=> 2-Polyprenyl-3-methyl-6-methoxy-1,4-benzoquinone + S-Adenosyl-L-homocysteine (R08774). Catalysed by 2-methoxy-6-polyprenyl-1,4-benzoquinol methylase: PDIP_36030.
* L-Homocysteine <=> L-Methionine. S-Methyl-L-methionine + L-Homocysteine <=> 2 L-Methionine (R11063, EC 2.1.1.10). Catalysed by homocysteine S-methyltransferase: PDIP_52860.
* Sucrose <=> D-Glucose + D-Fructose. Sucrose + H2O <=> D-Fructose + D-Glucose (R00801, EC 3.2.1.20, 3.2.1.26). Catalysed by alpha-glucosidase: PDIP_09940, PDIP_11460, PDIP_25230; beta-fructofuranosidase: PDIP_18610, PDIP_19470, PDIP_67650.
* alpha,alpha-Trehalose <=> D-Glucose. alpha,alpha-Trehalose + H2O <=> 2 D-Glucose (R00010, EC 3.2.1.28). Catalysed by alpha,alpha-trehalase: PDIP_43900; alpha,alpha-trehalase: PDIP_67570.
* UDP-glucose <=> alpha,alpha'-Trehalose 6-phosphate. UDP-glucose + alpha-D-Glucose 6-phosphate <=> UDP + alpha,alpha'-Trehalose 6-phosphate (R02737, EC 2.4.1.15). Catalysed by trehalose 6-phosphate synthase: PDIP_45380, PDIP_77280; trehalose 6-phosphate synthase/phosphatase: PDIP_01490.
* alpha,alpha'-Trehalose 6-phosphate <=> alpha,alpha-Trehalose. alpha,alpha'-Trehalose 6-phosphate + H2O <=> alpha,alpha-Trehalose + Orthophosphate (R02778, EC 3.1.3.12). Catalysed by trehalose 6-phosphate synthase/phosphatase: PDIP_01490.
* Cellulose <=> Cellobiose. Cellulose + H2O <=> Cellulose + Cellobiose (R02886, EC 3.2.1.91). Catalysed by cellulose 1,4-beta-cellobiosidase: PDIP_05060; cellulose 1,4-beta-cellobiosidase: PDIP_39820.
* Cellobiose <=> D-Glucose. Cellobiose + H2O <=> 2 D-Glucose (R00306, EC 3.2.1.21). Catalysed by beta-glucosidase: PDIP_30180, PDIP_66210; beta-glucosidase: PDIP_02560, PDIP_04010, PDIP_16860, PDIP_17570, PDIP_18530, PDIP_35270, PDIP_50760, PDIP_52650, PDIP_53150, PDIP_73670.
* Cellulose <=> Cellodextrin. Cellulose + H2O <=> Cellulose + Cellodextrin (R11307, EC 3.2.1.4). Catalysed by endoglucanase: PDIP_05050, PDIP_47720, PDIP_65210.
* Cellodextrin <=> Cellobiose. Cellodextrin + (n-2) H2O <=> (n-2) D-Glucose + Cellobiose (R02887, EC 3.2.1.21). Catalysed by beta-glucosidase: PDIP_30180, PDIP_66210; beta-glucosidase: PDIP_02560, PDIP_04010, PDIP_16860, PDIP_17570, PDIP_18530, PDIP_35270, PDIP_50760, PDIP_52650, PDIP_53150, PDIP_73670.
* Cellodextrin <=> Cellobiose (R11308, EC 3.2.1.4, 3.2.1.91). Catalysed by endoglucanase: PDIP_05050, PDIP_47720, PDIP_65210; cellulose 1,4-beta-cellobiosidase: PDIP_05060; cellulose 1,4-beta-cellobiosidase: PDIP_39820.
* UDP-glucose <=> 1,3-beta-D-Glucan. UDP-glucose + 1,3-beta-D-Glucan <=> UDP + 1,3-beta-D-Glucan (R03118, EC 2.4.1.34). Catalysed by 1,3-beta-glucan synthase: PDIP_43580.
* 1,3-beta-D-Glucan <=> D-Glucose. 1,3-beta-D-Glucan + H2O <=> D-Glucose + 1,3-beta-D-Glucan (R00308, EC 3.2.1.39, 3.2.1.58). Catalysed by glucan endo-1,3-beta-D-glucosidase: PDIP_10870; glucan 1,3-beta-glucosidase: PDIP_30540, PDIP_35520, PDIP_45640, PDIP_66600, PDIP_73200.
* beta-D-Glucoside <=> D-Glucose. beta-D-Glucoside + H2O <=> D-Glucose + ROH (R03527, EC 3.2.1.21). Catalysed by beta-glucosidase: PDIP_30180, PDIP_66210; beta-glucosidase: PDIP_02560, PDIP_04010, PDIP_16860, PDIP_17570, PDIP_18530, PDIP_35270, PDIP_50760, PDIP_52650, PDIP_53150, PDIP_73670.
* D-Glucuronolactone <=> D-Glucarate. D-Glucuronolactone + NAD+ + 2 H2O <=> D-Glucarate + NADH + H+ (R02957, EC 1.2.1.3). Catalysed by aldehyde dehydrogenase (NAD+): PDIP_11200, PDIP_13880, PDIP_65170, PDIP_73110, PDIP_73240, PDIP_74740, PDIP_83080.
* L-Xylulose <=> L-Arabitol. L-Arabitol + NAD+ <=> L-Xylulose + NADH + H+ (R01903, EC 1.1.1.12). Catalysed by L-arabinitol 4-dehydrogenase: PDIP_11450.
* O-Succinyl-L-homoserine <=> 2-Oxobutanoate. O-Succinyl-L-homoserine + H2O <=> 2-Oxobutanoate + Succinate + Ammonia (R00999, EC 2.5.1.48). Catalysed by cystathionine gamma-synthase: PDIP_01350, PDIP_07840.
* O-Succinyl-L-homoserine <=> L-Homocysteine. O-Succinyl-L-homoserine + Hydrogen sulfide <=> L-Homocysteine + Succinate (R01288, EC 2.5.1.48). Catalysed by cystathionine gamma-synthase: PDIP_01350, PDIP_07840.
* Indole-3-acetaldehyde <=> Indole-3-acetate. Indole-3-acetaldehyde + NAD+ + H2O <=> Indole-3-acetate + NADH + H+ (R02678, EC 1.2.1.3). Catalysed by aldehyde dehydrogenase (NAD+): PDIP_11200, PDIP_13880, PDIP_65170, PDIP_73110, PDIP_73240, PDIP_74740, PDIP_83080.
* (Indol-3-yl)acetamide <=> Indole-3-acetate. (Indol-3-yl)acetamide + H2O <=> Indole-3-acetate + Ammonia (R03096, EC 3.5.1.4). Catalysed by amidase: PDIP_15430, PDIP_47260, PDIP_57780, PDIP_88390.
* 3-Indoleacetonitrile <=> Indole-3-acetate. 3-Indoleacetonitrile + 2 H2O <=> Indole-3-acetate + Ammonia (R03093, EC 3.5.5.1). Catalysed by nitrilase: PDIP_08190, PDIP_33090, PDIP_45970.
* L-Formylkynurenine <=> Formylanthranilate. L-Formylkynurenine + H2O <=> Formylanthranilate + L-Alanine (R03936, EC 3.7.1.3). Catalysed by kynureninase: PDIP_25590, PDIP_64250.
* Anthranilate <=> L-Kynurenine. L-Kynurenine + H2O <=> Anthranilate + L-Alanine (R00987, EC 3.7.1.3). Catalysed by kynureninase: PDIP_25590, PDIP_64250.
* L-Kynurenine <=> 4-(2-Aminophenyl)-2,4-dioxobutanoate. L-Kynurenine + 2-Oxoglutarate <=> 4-(2-Aminophenyl)-2,4-dioxobutanoate + L-Glutamate (R01956, EC 2.6.1.7). Catalysed by kynurenine aminotransferase: PDIP_33670.
* 3-Hydroxyanthranilate <=> Cinnavalininate. 2 3-Hydroxyanthranilate + 4 Oxygen <=> Cinnavalininate + 2 Superoxide + 2 Hydrogen peroxide + 2 H+ (R02670, EC 1.11.1.21, 1.11.1.6). Catalysed by catalase: PDIP_05940, PDIP_15410, PDIP_63740, PDIP_67580; catalase-peroxidase: PDIP_77720.
* Nicotinate D-ribonucleotide <=> Nicotinate. Nicotinate D-ribonucleotide + Diphosphate + ADP + Orthophosphate <=> Nicotinate + 5-Phospho-alpha-D-ribose 1-diphosphate + ATP + H2O + H+ (R01724, EC 6.3.4.21). Catalysed by nicotinate phosphoribosyltransferase: PDIP_56000.
* Nicotinate D-ribonucleotide <=> Deamino-NAD+. Deamino-NAD+ + H2O <=> AMP + Nicotinate D-ribonucleotide (R03004, EC 3.6.1.22). Catalysed by NAD+ diphosphatase: PDIP_49000.
* Nicotinate D-ribonucleotide <=> Nicotinate D-ribonucleoside. Nicotinate D-ribonucleotide + H2O <=> Nicotinate D-ribonucleoside + Orthophosphate (R03346, EC 3.1.3.-). Catalysed by IMP and pyridine-specific 5'-nucleotidase: PDIP_77910.
* Nicotinate D-ribonucleoside <=> Nicotinate. Nicotinate D-ribonucleoside + Orthophosphate <=> Nicotinate + alpha-D-Ribose 1-phosphate + H+ (R02295, EC 2.4.2.1). Catalysed by purine-nucleoside phosphorylase: PDIP_18870.
* Nicotinate D-ribonucleoside <=> Nicotinate. Nicotinate D-ribonucleoside + H2O <=> Nicotinate + D-Ribose (R10046, EC 3.2.2.3). Catalysed by uridine nucleosidase: PDIP_73960.
* Nicotinate D-ribonucleotide <=> Nicotinate D-ribonucleoside. Nicotinate D-ribonucleotide + ADP <=> Nicotinate D-ribonucleoside + ATP (R03347, EC 2.7.1.173). Catalysed by nicotinamide/nicotinate riboside kinase: PDIP_33210.
* NAD+ <=> NADP+. ATP + NAD+ <=> ADP + NADP+ (R00104, EC 2.7.1.23). Catalysed by NAD+ kinase: PDIP_07160, PDIP_58560.
* NAD+ <=> Nicotinamide. NAD+ + Histone N6-acetyl-L-lysine + H2O <=> Nicotinamide + Histone-L-lysine + O-Acetyl-ADP-ribose + H+ (R10633, EC 2.3.1.286). Catalysed by NAD-dependent protein deacetylase SIR2: PDIP_31420, PDIP_86010, PDIP_87290; NAD-dependent protein deacetylase/lipoamidase sirtuin 4: PDIP_54880; NAD-dependent protein deacetylase sirtuin 5: PDIP_35560.
* NAD+ <=> Nicotinamide. NAD+ + Protein N6-acetyl-L-lysine + H2O <=> Nicotinamide + Protein lysine + O-Acetyl-ADP-ribose + H+ (R10634, EC 2.3.1.286). Catalysed by NAD-dependent protein deacetylase SIR2: PDIP_31420, PDIP_86010, PDIP_87290; NAD-dependent protein deacetylase/lipoamidase sirtuin 4: PDIP_54880; NAD-dependent protein deacetylase sirtuin 5: PDIP_35560.
* NAD+ <=> NADP+. NADPH + NAD+ + H+ <=> NADP+ + NADH + H+ (R13176, EC 7.1.1.1). Catalysed by proton-translocating NAD(P)+ transhydrogenase: PDIP_51120.
* dGDP <=> dGTP. dGTP + Pyruvate <=> dGDP + Phosphoenolpyruvate (R01858, EC 2.7.1.40). Catalysed by pyruvate kinase: PDIP_70570.
* dGDP <=> dGMP. ATP + dGMP <=> ADP + dGDP (R02090, EC 2.7.4.8). Catalysed by guanylate kinase: PDIP_41860.
* dCDP <=> dCMP. ATP + dCMP <=> ADP + dCDP (R01665, EC 2.7.4.14). Catalysed by UMP-CMP kinase: PDIP_82780.
* Links Enzyme N6-(lipoyl)lysine + 4-Methyl-2-oxopentanoate and [Dihydrolipoyllysine-residue (2-methylpropanoyl)transferase] S-(3-methylbutanoyl)dihydrolipoyllysine. 4-Methyl-2-oxopentanoate + Enzyme N6-(lipoyl)lysine <=> [Dihydrolipoyllysine-residue (2-methylpropanoyl)transferase] S-(3-methylbutanoyl)dihydrolipoyllysine + CO2 (R01702, EC 1.2.4.4). Catalysed by 2-oxoisovalerate dehydrogenase E1 component subunit alpha: PDIP_36110; 2-oxoisovalerate dehydrogenase E1 component subunit beta: PDIP_79790.
* 1,4-beta-D-Mannan <=> D-Mannose. 1,4-beta-D-Mannan + (n-1) H2O <=> n D-Mannose (R01332, EC 3.2.1.78). Catalysed by mannan endo-1,4-beta-mannosidase: PDIP_55030.
* Formate <=> CO2. Formate + NAD+ <=> H+ + CO2 + NADH (R00519, EC 1.17.1.9). Catalysed by formate dehydrogenase: PDIP_18480.
* 4-Guanidinobutanamide <=> 4-Guanidinobutanoate. 4-Guanidinobutanamide + H2O <=> 4-Guanidinobutanoate + Ammonia (R03180, EC 3.5.1.4). Catalysed by amidase: PDIP_15430, PDIP_47260, PDIP_57780, PDIP_88390.
* D-Arginine <=> 5-Guanidino-2-oxopentanoate. D-Arginine + H2O + Oxygen <=> 5-Guanidino-2-oxopentanoate + Ammonia + Hydrogen peroxide (R02923, EC 1.4.3.3). Catalysed by D-amino-acid oxidase: PDIP_60930, PDIP_81590.
* Pyridoxal phosphate <=> Pyridoxamine phosphate. Pyridoxamine phosphate + H2O + Oxygen <=> Pyridoxal phosphate + Ammonia + Hydrogen peroxide (R00277, EC 1.4.3.5). Catalysed by pyridoxamine 5'-phosphate oxidase: PDIP_57540.
* Pyridoxamine phosphate <=> Pyridoxamine. ATP + Pyridoxamine <=> ADP + Pyridoxamine phosphate (R02493, EC 2.7.1.35). Catalysed by pyridoxine kinase: PDIP_83730.
* D-Gluconic acid <=> D-Glucono-1,5-lactone. D-Glucono-1,5-lactone + H2O <=> D-Gluconic acid (R01519, EC 3.1.1.17). Catalysed by gluconolactonase: PDIP_15110, PDIP_67450.
* D-Glucono-1,5-lactone <=> beta-D-Glucose. beta-D-Glucose + Oxygen <=> D-Glucono-1,5-lactone + Hydrogen peroxide (R01522, EC 1.1.3.4). Catalysed by glucose oxidase: PDIP_02840.
* D-Gluconic acid <=> 6-Phospho-D-gluconate. ATP + D-Gluconic acid <=> ADP + 6-Phospho-D-gluconate (R01737, EC 2.7.1.12). Catalysed by gluconokinase: PDIP_86080.
* 2-Dehydro-3-deoxy-D-gluconate <=> (4S)-4,6-Dihydroxy-2,5-dioxohexanoate. 2-Dehydro-3-deoxy-D-gluconate + NAD+ <=> (4S)-4,6-Dihydroxy-2,5-dioxohexanoate + NADH + H+ (R01542, EC 1.1.1.127). Catalysed by 2-dehydro-3-deoxy-D-gluconate 5-dehydrogenase: PDIP_66740.
* O-Phospho-L-serine <=> L-Cysteine. O-Phospho-L-serine + Hydrogen sulfide <=> L-Cysteine + Orthophosphate (R07274, EC 2.5.1.47). Catalysed by cysteine synthase: PDIP_03920, PDIP_48090.
* Thiamine <=> 5-(2-Hydroxyethyl)-4-methylthiazole + 4-Amino-5-hydroxymethyl-2-methylpyrimidine. Thiamine + H2O <=> 4-Amino-5-hydroxymethyl-2-methylpyrimidine + 5-(2-Hydroxyethyl)-4-methylthiazole + H+ (R02133, EC 3.5.99.2). Catalysed by hydroxymethylpyrimidine/phosphomethylpyrimidine kinase / thiaminase: PDIP_63900.
* 4-Amino-5-aminomethyl-2-methylpyrimidine <=> 4-Amino-5-hydroxymethyl-2-methylpyrimidine. 4-Amino-5-aminomethyl-2-methylpyrimidine + H2O <=> 4-Amino-5-hydroxymethyl-2-methylpyrimidine + Ammonia (R09993, EC 3.5.99.2). Catalysed by hydroxymethylpyrimidine/phosphomethylpyrimidine kinase / thiaminase: PDIP_63900.
* Tryptamine <=> Indole-3-acetaldehyde. Tryptamine + H2O + Oxygen <=> Indole-3-acetaldehyde + Ammonia + Hydrogen peroxide (R02173, EC 1.4.3.4). Catalysed by monoamine oxidase: PDIP_40530.
* Androstenedione <=> 5alpha-Androstane-3,17-dione. 5alpha-Androstane-3,17-dione + NADP+ <=> Androstenedione + NADPH + H+ (R10242, EC 1.3.1.22). Catalysed by 3-oxo-5-alpha-steroid 4-dehydrogenase 3 / polyprenol reductase: PDIP_73410.
* Estrone <=> Estradiol-17beta. Estradiol-17beta + NAD+ <=> Estrone + NADH + H+ (R02352, EC 1.1.1.62). Catalysed by 17beta-estradiol 17-dehydrogenase / very-long-chain 3-oxoacyl-CoA reductase: PDIP_11300, PDIP_16430.
* Estriol <=> 16alpha-Hydroxyestrone. Estriol + NAD+ <=> 16alpha-Hydroxyestrone + NADH + H+ (R04681, EC 1.1.1.62). Catalysed by 17beta-estradiol 17-dehydrogenase / very-long-chain 3-oxoacyl-CoA reductase: PDIP_11300, PDIP_16430.
* Estriol <=> 16alpha-Hydroxyestrone. Estriol + NADP+ <=> 16alpha-Hydroxyestrone + NADPH + H+ (R04682, EC 1.1.1.62). Catalysed by 17beta-estradiol 17-dehydrogenase / very-long-chain 3-oxoacyl-CoA reductase: PDIP_11300, PDIP_16430.
* Estrone <=> Estradiol-17beta. Estradiol-17beta + NADP+ <=> Estrone + NADPH + H+ (R02353, EC 1.1.1.62). Catalysed by 17beta-estradiol 17-dehydrogenase / very-long-chain 3-oxoacyl-CoA reductase: PDIP_11300, PDIP_16430.
* dTMP <=> dTDP. dTDP + H2O <=> dTMP + Orthophosphate (R02092, EC 3.6.1.5). Catalysed by Golgi apyrase: PDIP_57120.
* dTDP <=> dTTP. dTTP + H2O <=> dTDP + Orthophosphate (R02095, EC 3.6.1.5). Catalysed by Golgi apyrase: PDIP_57120.
* dTTP <=> dTMP. dTTP + H2O <=> dTMP + Diphosphate (R11323, EC 3.6.1.-). Catalysed by nucleoside triphosphate pyrophosphatase: PDIP_65370.
* Thymidine <=> dTMP. dTMP + H2O <=> Thymidine + Orthophosphate (R01569, EC 3.1.3.89). Catalysed by 5'-deoxynucleotidase: PDIP_16710.
* 8-Amino-7-oxononanoate <=> 7,8-Diaminononanoate. Spermidine + 8-Amino-7-oxononanoate <=> N-(3-Aminopropyl)-4-aminobutanal + 7,8-Diaminononanoate (R13517, EC 2.6.1.127). Catalysed by bifunctional dethiobiotin synthetase / spermidine---8-amino-7-oxononanoate transaminase: PDIP_16970.
* 7,8-Diaminononanoate <=> 8-Amino-7-(carboxyamino)nonanoate. 7,8-Diaminononanoate + CO2 <=> 8-Amino-7-(carboxyamino)nonanoate (R12933, EC 6.3.3.3). Catalysed by bifunctional dethiobiotin synthetase / spermidine---8-amino-7-oxononanoate transaminase: PDIP_16970.
* Biotin <=> Biotinyl-5'-AMP. ATP + Biotin <=> Diphosphate + Biotinyl-5'-AMP (R01074, EC 6.3.4.10, 6.3.4.11, 6.3.4.15, 6.3.4.9). Catalysed by biotin---protein ligase: PDIP_65150.
* Biotinyl-5'-AMP <=> Holo-[carboxylase]. Biotinyl-5'-AMP + Apo-[carboxylase] <=> AMP + Holo-[carboxylase] (R05145, EC 6.3.4.10, 6.3.4.11, 6.3.4.15, 6.3.4.9). Catalysed by biotin---protein ligase: PDIP_65150.
* (S)-Ureidoglycolate <=> Urea. (S)-Ureidoglycolate <=> Glyoxylate + Urea (R00776, EC 4.3.2.3). Catalysed by ureidoglycolate lyase: PDIP_02160.
* Urea <=> HCO3-. Urea + 2 H2O <=> HCO3- + 2 Ammonia (R13420, EC 3.5.1.5). Catalysed by urease: PDIP_20570.
* HCO3- <=> CO2. HCO3- + H+ <=> CO2 + H2O (R10092, EC 4.2.1.1). Catalysed by carbonic anhydrase: PDIP_33730, PDIP_57370.
* ADP-glucose <=> D-Glucose 1-phosphate. ADP-glucose + H2O <=> AMP + D-Glucose 1-phosphate (R00951, EC 3.6.1.21). Catalysed by ADP-sugar diphosphatase: PDIP_52080.
* Starch <=> alpha-D-Glucose. Starch + H2O <=> D-Glucose + Starch (R01790, EC 3.2.1.3). Catalysed by glucoamylase: PDIP_42500.
* Starch <=> Dextrin. Starch <=> Dextrin + Maltose (R02112, EC 3.2.1.1). Catalysed by alpha-amylase: PDIP_40140, PDIP_40150, PDIP_42490, PDIP_49770.
* Maltodextrin <=> Maltose. Maltodextrin + H2O <=> Maltose (R11262, EC 3.2.1.1). Catalysed by alpha-amylase: PDIP_40140, PDIP_40150, PDIP_42490, PDIP_49770.
* Maltose <=> D-Glucose. Maltose + H2O <=> 2 D-Glucose (R00028, EC 3.2.1.20). Catalysed by alpha-glucosidase: PDIP_09940, PDIP_11460, PDIP_25230.
* 4a-Hydroxytetrahydrobiopterin <=> Dihydrobiopterin. 4a-Hydroxytetrahydrobiopterin <=> Dihydrobiopterin + H2O (R04734, EC 4.2.1.96). Catalysed by 4a-hydroxytetrahydrobiopterin dehydratase: PDIP_89060.
* Tetrahydrobiopterin <=> 7,8-Dihydrobiopterin. Tetrahydrobiopterin + NADP+ <=> 7,8-Dihydrobiopterin + NADPH + H+ (R11765, EC 1.5.1.3). Catalysed by dihydrofolate reductase: PDIP_84280.
* Naringenin <=> Naringenin 7-O-beta-D-glucoside. Naringenin 7-O-beta-D-glucoside + H2O <=> Naringenin + beta-D-Glucose (R13081, EC 3.2.1.21). Catalysed by beta-glucosidase: PDIP_02560, PDIP_04010, PDIP_16860, PDIP_17570, PDIP_18530, PDIP_35270, PDIP_50760, PDIP_52650, PDIP_53150, PDIP_73670.
* Tyramine <=> 4-Hydroxyphenylacetaldehyde. Tyramine + H2O + Oxygen <=> 4-Hydroxyphenylacetaldehyde + Ammonia + Hydrogen peroxide (R02382, EC 1.4.3.21, 1.4.3.4). Catalysed by monoamine oxidase: PDIP_40530; primary-amine oxidase: PDIP_13870, PDIP_19340, PDIP_53010, PDIP_82510.
* Very-long-chain acyl-CoA <=> Very-long-chain trans-2,3-dehydroacyl-CoA. Very-long-chain acyl-CoA + NADP+ <=> Very-long-chain trans-2,3-dehydroacyl-CoA + NADPH + H+ (R10828, EC 1.3.1.93). Catalysed by very-long-chain enoyl-CoA reductase: PDIP_33130.
* 1,3-Diaminopropane <=> 3-Aminopropanal. 1,3-Diaminopropane + Oxygen + H2O <=> 3-Aminopropanal + Ammonia + Hydrogen peroxide (R03139, EC 1.4.3.21). Catalysed by primary-amine oxidase: PDIP_13870, PDIP_19340, PDIP_53010, PDIP_82510.
* (S)-4-Hydroxymandelonitrile <=> Dhurrin. Dhurrin + H2O <=> (S)-4-Hydroxymandelonitrile + beta-D-Glucose (R10035, EC 3.2.1.21). Catalysed by beta-glucosidase: PDIP_30180, PDIP_66210; beta-glucosidase: PDIP_02560, PDIP_04010, PDIP_16860, PDIP_17570, PDIP_18530, PDIP_35270, PDIP_50760, PDIP_52650, PDIP_53150, PDIP_73670.
* Sphinganine <=> Sphinganine 1-phosphate. ATP + Sphinganine <=> ADP + Sphinganine 1-phosphate (R02976, EC 2.7.1.91). Catalysed by sphingosine kinase: PDIP_27490.
* Sphinganine 1-phosphate <=> Ethanolamine phosphate. Sphinganine 1-phosphate <=> Ethanolamine phosphate + Hexadecanal (R02464, EC 4.1.2.27). Catalysed by sphinganine-1-phosphate aldolase: PDIP_24790.
* Sphinganine <=> Dihydroceramide. Dihydroceramide + H2O <=> Fatty acid + Sphinganine (R06518, EC 3.5.1.23). Catalysed by dihydroceramidase: PDIP_34300; neutral ceramidase: PDIP_69360.
* Dihydroceramide <=> Phytoceramide. Dihydroceramide + 2 Ferrocytochrome b5 + Oxygen + 2 H+ <=> Phytoceramide + 2 Ferricytochrome b5 + H2O (R06526, EC 1.14.18.5). Catalysed by sphinganine C4-monooxygenase: PDIP_11690.
* Sphinganine <=> Sphinganine 1-phosphate. Sphinganine 1-phosphate + H2O <=> Sphinganine + Orthophosphate (R06520, EC 3.1.3.4, 3.1.3.-). Catalysed by dihydrosphingosine 1-phosphate phosphatase: PDIP_81490.
* Sphinganine <=> Phytosphingosine. Sphinganine + 2 Ferrocytochrome b5 + Oxygen + 2 H+ <=> Phytosphingosine + 2 Ferricytochrome b5 + H2O (R06525, EC 1.14.18.5). Catalysed by sphinganine C4-monooxygenase: PDIP_11690.
* Phytosphingosine <=> Phytoceramide. C26-CoA + Phytosphingosine <=> CoA + Phytoceramide (R06527, EC 2.3.1.297). Catalysed by very-long-chain ceramide synthase: PDIP_13990, PDIP_14140, PDIP_38430.
* Phytosphingosine <=> Phytoceramide. Phytoceramide + H2O <=> Fatty acid + Phytosphingosine (R06528, EC 3.5.1.23). Catalysed by neutral ceramidase: PDIP_69360.
* N-Acylsphingosine <=> Sphingomyelin. Sphingomyelin + H2O <=> N-Acylsphingosine + Choline phosphate (R02541, EC 3.1.4.12). Catalysed by sphingomyelin phosphodiesterase: PDIP_13500; sphingomyelin phosphodiesterase 2: PDIP_32510.
* Reduced FMN <=> Prenylated FMNH2. Dimethylallyl phosphate + Reduced FMN <=> Prenylated FMNH2 + Orthophosphate (R11225, EC 2.5.1.129). Catalysed by flavin prenyltransferase: PDIP_44210.
* Formaldehyde <=> S-(Hydroxymethyl)glutathione. Glutathione + Formaldehyde <=> S-(Hydroxymethyl)glutathione (R06982, EC 4.4.1.22). Catalysed by S-(hydroxymethyl)glutathione synthase: PDIP_47330.
* S-(Hydroxymethyl)glutathione <=> S-Formylglutathione. S-(Hydroxymethyl)glutathione + NAD+ <=> S-Formylglutathione + NADH + H+ (R06983, EC 1.1.1.284). Catalysed by S-(hydroxymethyl)glutathione dehydrogenase / alcohol dehydrogenase: PDIP_83260.
* S-Formylglutathione <=> Formate. S-Formylglutathione + H2O <=> Formate + Glutathione (R00527, EC 3.1.2.12). Catalysed by S-formylglutathione hydrolase: PDIP_54820.
* Molybdoenzyme molybdenum cofactor <=> Thio-molybdenum cofactor. Molybdoenzyme molybdenum cofactor + L-Cysteine + Reduced acceptor + H+ <=> Thio-molybdenum cofactor + L-Alanine + H2O + Acceptor (R11583, EC 2.8.1.9). Catalysed by molybdenum cofactor sulfurtransferase: PDIP_72590.
* Dopamine <=> 3,4-Dihydroxyphenylacetaldehyde. Dopamine + H2O + Oxygen <=> 3,4-Dihydroxyphenylacetaldehyde + Ammonia + Hydrogen peroxide (R04300, EC 1.4.3.21, 1.4.3.4). Catalysed by monoamine oxidase: PDIP_40530; primary-amine oxidase: PDIP_13870, PDIP_19340, PDIP_53010, PDIP_82510.
* Dopamine <=> 3-Methoxytyramine. S-Adenosyl-L-methionine + Dopamine <=> S-Adenosyl-L-homocysteine + 3-Methoxytyramine (R04301, EC 2.1.1.6). Catalysed by catechol O-methyltransferase: PDIP_53050.
* 3-Methoxytyramine <=> 3-Methoxy-4-hydroxyphenylacetaldehyde. 3-Methoxytyramine + H2O + Oxygen <=> 3-Methoxy-4-hydroxyphenylacetaldehyde + Hydrogen peroxide + Ammonia (R04890, EC 1.4.3.4). Catalysed by monoamine oxidase: PDIP_40530.
* Homovanillate <=> 3,4-Dihydroxyphenylacetate. S-Adenosyl-L-methionine + 3,4-Dihydroxyphenylacetate <=> S-Adenosyl-L-homocysteine + Homovanillate (R03304, EC 2.1.1.6). Catalysed by catechol O-methyltransferase: PDIP_53050.
* 5-Oxoproline <=> L-Glutamate. ATP + 5-Oxoproline + 2 H2O <=> ADP + Orthophosphate + L-Glutamate (R00251, EC 3.5.2.9). Catalysed by 5-oxoprolinase (ATP-hydrolysing): PDIP_10240, PDIP_14660, PDIP_46610.
* Propanoate <=> Propanoyl-CoA. ATP + Propanoate + CoA <=> AMP + Diphosphate + Propanoyl-CoA (R00925, EC 6.2.1.1). Catalysed by acetyl-CoA synthetase: PDIP_33410.
* Propanoate <=> Propanoyl phosphate. ATP + Propanoate <=> ADP + Propanoyl phosphate (R01353, EC 2.7.2.1). Catalysed by acetate kinase: PDIP_74850.
* D-Tagatose 6-phosphate <=> D-Tagatose 1,6-bisphosphate. D-Tagatose 6-phosphate + ATP <=> D-Tagatose 1,6-bisphosphate + ADP (R03236, EC 2.7.1.11). Catalysed by 6-phosphofructokinase 1: PDIP_77920.
* D-Tagatose 6-phosphate <=> D-Tagatose 1,6-bisphosphate. CTP + D-Tagatose 6-phosphate <=> CDP + D-Tagatose 1,6-bisphosphate (R03237, EC 2.7.1.11). Catalysed by 6-phosphofructokinase 1: PDIP_77920.
* D-Tagatose 6-phosphate <=> D-Tagatose 1,6-bisphosphate. UTP + D-Tagatose 6-phosphate <=> UDP + D-Tagatose 1,6-bisphosphate (R03238, EC 2.7.1.11). Catalysed by 6-phosphofructokinase 1: PDIP_77920.
* D-Tagatose 6-phosphate <=> D-Tagatose 1,6-bisphosphate. ITP + D-Tagatose 6-phosphate <=> IDP + D-Tagatose 1,6-bisphosphate (R03239, EC 2.7.1.11). Catalysed by 6-phosphofructokinase 1: PDIP_77920.
* myo-Inositol 4-phosphate <=> myo-Inositol. myo-Inositol 4-phosphate + H2O <=> myo-Inositol + Orthophosphate (R01186, EC 3.1.3.25). Catalysed by myo-inositol-1(or 4)-monophosphatase: PDIP_30860, PDIP_67970.
* D-myo-Inositol 1,4,5-trisphosphate <=> 1D-myo-Inositol 1,4,5,6-tetrakisphosphate. ATP + D-myo-Inositol 1,4,5-trisphosphate <=> ADP + 1D-myo-Inositol 1,4,5,6-tetrakisphosphate (R05800, EC 2.7.1.151). Catalysed by inositol-polyphosphate multikinase: PDIP_60410.
* 1D-myo-Inositol 1,4,5,6-tetrakisphosphate <=> 1D-myo-Inositol 1,3,4,5,6-pentakisphosphate. ATP + 1D-myo-Inositol 1,4,5,6-tetrakisphosphate <=> ADP + 1D-myo-Inositol 1,3,4,5,6-pentakisphosphate (R05801, EC 2.7.1.151). Catalysed by inositol-polyphosphate multikinase: PDIP_60410.
* Agmatine <=> N-Carbamoylputrescine. Agmatine + H2O <=> N-Carbamoylputrescine + Ammonia (R01416, EC 3.5.3.12). Catalysed by agmatine deiminase: PDIP_50890.
* 4-Aminobutyraldehyde <=> 4-Aminobutanoate. 4-Aminobutyraldehyde + NADP+ + H2O <=> 4-Aminobutanoate + NADPH + H+ (R01986, EC 1.2.1.3). Catalysed by aldehyde dehydrogenase (NAD+): PDIP_11200, PDIP_13880, PDIP_65170, PDIP_73110, PDIP_73240, PDIP_74740, PDIP_83080.
* 4-Aminobutyraldehyde <=> 4-Aminobutanoate. 4-Aminobutyraldehyde + NAD+ + H2O <=> 4-Aminobutanoate + NADH + H+ (R02549, EC 1.2.1.3). Catalysed by aldehyde dehydrogenase (NAD+): PDIP_11200, PDIP_13880, PDIP_65170, PDIP_73110, PDIP_73240, PDIP_74740, PDIP_83080.
* N-Methylputrescine <=> 1-Methylpyrrolinium. N-Methylputrescine + Oxygen + H+ <=> 1-Methylpyrrolinium + Hydrogen peroxide + Ammonia (R04027, EC 1.4.3.21). Catalysed by primary-amine oxidase: PDIP_13870, PDIP_19340, PDIP_53010, PDIP_82510.
* Spermidine <=> 1,3-Diaminopropane + 4-Aminobutyraldehyde. Spermidine + Oxygen + H2O <=> 1,3-Diaminopropane + 4-Aminobutyraldehyde + Hydrogen peroxide (R01914, EC 1.5.3.14). Catalysed by polyamine oxidase: PDIP_73980.
* Spermidine <=> Putrescine. Spermidine + Oxygen + H2O <=> Putrescine + 3-Aminopropanal + Hydrogen peroxide (R09077, EC 1.5.3.17). Catalysed by polyamine oxidase: PDIP_27570.
* 5-Hydroxy-L-tryptophan <=> 5-Hydroxy-N-formylkynurenine. 5-Hydroxy-L-tryptophan + Oxygen <=> 5-Hydroxy-N-formylkynurenine (R02702, EC 1.13.11.52). Catalysed by indoleamine 2,3-dioxygenase: PDIP_24520, PDIP_25600, PDIP_56120.
